blankName (saracardoso/Metabolic_Models): Beta oxidation of unsaturated fatty acids (n-9) (mitochondrial)
Organism: Homo sapiens
21 reactions and 14 genes.

reaction | equation | compartment | EC | gene rule | PMID
MAR03218 | (13Z)-docosenoyl-CoA + FAD => FADH2 + trans,cis-2,13-docosadienoyl-CoA | mitochondria | 1.3.8.7, 1.3.8.8, 1.3.8.9, 1.3.99.- | ACADVL or ACADL or ACADM or ACAD9 | -
MAR03219 | H2O + trans,cis-2,13-docosadienoyl-CoA => 3(S)-hydroxy-13-cis-docosenoyl-CoA | mitochondria | 4.2.1.17 | HADHA and EHHADH and ECHS1 | -
MAR03220 | 3(S)-hydroxy-13-cis-docosenoyl-CoA + NAD+ => 3-oxo-13cis-docosenoyl-CoA + H+ + NADH | mitochondria | 1.1.1.35, 1.1.1.211 | HSD17B10 and HADHA and HADH | -
MAR03221 | 3-oxo-13cis-docosenoyl-CoA + CoA => (11Z)-eicosenoyl-CoA + acetyl-CoA | mitochondria | 2.3.1.16, 1.1.1.211 | HADHA and HADHB and ACAA2 | -
MAR03222 | (11Z)-eicosenoyl-CoA + FAD => FADH2 + trans,cis-2,11-eicosadienoyl-CoA | mitochondria | 1.3.8.7, 1.3.8.8, 1.3.8.9, 1.3.99.- | ACADVL or ACADL or ACADM or ACAD9 | -
MAR03223 | H2O + trans,cis-2,11-eicosadienoyl-CoA => 3(S)-hydroxy-11-cis-eicosenoyl-CoA | mitochondria | 4.2.1.17 | HADHA and EHHADH and ECHS1 | -
MAR03224 | 3(S)-hydroxy-11-cis-eicosenoyl-CoA + NAD+ => 3-oxo-11-cis-eicosenoyl-CoA + H+ + NADH | mitochondria | 1.1.1.35, 1.1.1.211 | HSD17B10 and HADHA and HADH | -
MAR03225 | 3-oxo-11-cis-eicosenoyl-CoA + CoA => acetyl-CoA + oleoyl-CoA | mitochondria | 2.3.1.16, 1.1.1.211 | HADHA and HADHB and ACAA2 | -
MAR03226 | FAD + oleoyl-CoA => FADH2 + trans,cis-octadeca-2,9-dienoyl-CoA | mitochondria | 1.3.8.7, 1.3.8.8, 1.3.8.9, 1.3.99.- | ACADVL or ACADL or ACADM or ACAD9 | -
MAR03227 | H2O + trans,cis-octadeca-2,9-dienoyl-CoA => (S)-3-hydroxyoleyleoyl-CoA | mitochondria | 4.2.1.17 | HADHA and EHHADH and ECHS1 | -
MAR03228 | (S)-3-hydroxyoleyleoyl-CoA + NAD+ => 3-oxooleoyl-CoA + H+ + NADH | mitochondria | 1.1.1.35, 1.1.1.211 | HSD17B10 and HADHA and HADH | -
MAR03229 | 3-oxooleoyl-CoA + CoA => 7-hexadecenoyl-CoA + acetyl-CoA | mitochondria | 2.3.1.16, 1.1.1.211 | HADHA and HADHB and ACAA2 | -
MAR03230 | 7-hexadecenoyl-CoA + FAD => FADH2 + trans,cis-hexadeca-2,7-dienoyl-CoA | mitochondria | 1.3.8.7, 1.3.8.8, 1.3.8.9, 1.3.99.- | ACADVL or ACADL or ACADM or ACAD9 | 1047780, 8973539, 11135616
MAR03231 | H2O + trans,cis-hexadeca-2,7-dienoyl-CoA => (S)-3-hydroxy-7-hexadecenoyl-CoA | mitochondria | 4.2.1.17 | HADHA and EHHADH and ECHS1 | 9920399, 10407780, 9568246, 7923814
MAR03232 | (S)-3-hydroxy-7-hexadecenoyl-CoA + NAD+ => 3-oxo-7-hexadecenoyl-CoA + H+ + NADH | mitochondria | 1.1.1.35, 1.1.1.211 | HSD17B10 and HADHA and HADH | 7923814, 8319713, 11427448, 9920399
MAR03233 | 3-oxo-7-hexadecenoyl-CoA + CoA => 5-tetradecenoyl-CoA + acetyl-CoA | mitochondria | 2.3.1.16, 1.1.1.211 | HADHA and HADHB and ACAA2 | 7923814, 9920399, 9568246
MAR03234 | 5-tetradecenoyl-CoA + FAD => FADH2 + trans,cis-myristo-2,5-dienoyl-CoA | mitochondria | 1.3.8.7, 1.3.8.8, 1.3.8.9, 1.3.99.- | ACADVL or ACADL or ACADM or ACAD9 | 1047780, 8973539, 11135616
MAR03235 | H2O + trans,cis-myristo-2,5-dienoyl-CoA => cis-(3S)-hydroxytetradec-5-enoyl-CoA | mitochondria | 4.2.1.17 | HADHA and EHHADH and ECHS1 | 9568246, 7923814, 9920399, 10407780
MAR03236 | cis-(3S)-hydroxytetradec-5-enoyl-CoA + NAD+ => 3-oxomyrist-5-enoyl-CoA + H+ + NADH | mitochondria | 1.1.1.35, 1.1.1.211 | HSD17B10 and HADHA and HADH | 8319713, 11427448, 9920399, 7923814
MAR03237 | 3-oxomyrist-5-enoyl-CoA + CoA => (3Z)-dodecenoyl-CoA + acetyl-CoA | mitochondria | 2.3.1.16, 1.1.1.211 | HADHA and HADHB and ACAA2 | 9920399, 9568246, 7923814
MAR03239 | (2E)-dodecenoyl-CoA <=> (3Z)-dodecenoyl-CoA | mitochondria | 5.3.3.8, 5.3.3.- | ECH1 or ECI1 or ECI2 | 8486162